Transport, Endoplasmic Reticular in Saccharomyces cerevisiae S288C
Subsystem of Results_151006_Anaerobic_0.25_iMM904_NADcorrected_1127_FTHFLm_Rintala_Anaerobic_g_m_n_c (tlawrence3/Tasmanian-Devil), a genome-scale metabolic model of Saccharomyces cerevisiae S288C. It holds 8 reactions.
The model file names no subsystems; reactions are grouped by the subsystem or pathway that their identifiers have in BiGG, VMH, KEGG or MetaCyc, so a group may be only a fragment of its pathway.

- 6 phospho D glucono 1 5 lactone [cytosol] <-> 6 phospho D glucono 1 5 lactone [endoplasmic reticulum]. 6 phospho D glucono 1 5 lactone endoplasmic reticular transport via diffusion, no gene assigned.
- Dolichol_phosphate [cytosol] <-> Dolichol_phosphate [endoplasmic reticulum]. Dolichol phosphate endoplasmic reticular transport via proton symport, no gene assigned.
- Ergosterol [endoplasmic reticulum] <-> Ergosterol [cytosol]. Ergosterol endoplasmic reticular transport, no gene assigned.
- Ergosta 5 7 22 24 28 tetraen 3beta ol [cytosol] <-> Ergosta 5 7 22 24 28 tetraen 3beta ol [endoplasmic reticulum]. Ergosta 5 6 22 24  28  tetraen 3beta ol endoplamic reticular transport, no gene assigned.
- D Glucose 6 phosphate [cytosol] <-> D Glucose 6 phosphate [endoplasmic reticulum]. Glucose 6 phosphate endoplasmic reticular transport via diffusion, no gene assigned.
- Mannan [cytosol] <-> Mannan [endoplasmic reticulum]. Mannan endoplasmic reticulum transport via diffusion, no gene assigned.
- S Squalene 2 3 epoxide [endoplasmic reticulum] <-> S Squalene 2 3 epoxide [cytosol]. Squalene 2 3 epoxide endoplamic reticular transport, no gene assigned.
- Squalene [cytosol] <-> Squalene [endoplasmic reticulum]. Squalene endoplamic reticular transport, no gene assigned.